Diacylglycerol kinase iota (gene DGKI, UniProt O75912, HMDBP00240, locus 7q32.3-q33); also called DAG kinase iota, DGK-iota, Diglyceride kinase iota (part 6 of 13)

Organism: Homo sapiens

Associated metabolites:
PA(20:3(5Z,8Z,14Z)-O(11S,12R)/12:0); PA(20:3(5Z,8Z,14Z)-O(11S,12R)/13:0); PA(20:3(5Z,8Z,14Z)-O(11S,12R)/14:0); PA(20:3(5Z,8Z,14Z)-O(11S,12R)/14:1(9Z)); PA(20:3(5Z,8Z,14Z)-O(11S,12R)/15:0); PA(20:3(5Z,8Z,14Z)-O(11S,12R)/16:0); PA(20:3(5Z,8Z,14Z)-O(11S,12R)/16:1(9Z)); PA(20:3(5Z,8Z,14Z)-O(11S,12R)/17:0); PA(20:3(5Z,8Z,14Z)-O(11S,12R)/18:0); PA(20:3(5Z,8Z,14Z)-O(11S,12R)/18:1(11Z)); PA(20:3(5Z,8Z,14Z)-O(11S,12R)/18:1(9Z)); PA(20:3(5Z,8Z,14Z)-O(11S,12R)/18:2(9Z,11Z)); PA(20:3(5Z,8Z,14Z)-O(11S,12R)/18:2(9Z,12Z)); PA(20:3(5Z,8Z,14Z)-O(11S,12R)/18:3(6Z,9Z,12Z)); PA(20:3(5Z,8Z,14Z)-O(11S,12R)/18:3(9Z,12Z,15Z)); PA(20:3(5Z,8Z,14Z)-O(11S,12R)/18:4(6Z,9Z,12Z,15Z)); PA(20:3(5Z,8Z,14Z)-O(11S,12R)/19:0); PA(20:3(5Z,8Z,14Z)-O(11S,12R)/19:2(10Z,13Z)); PA(20:3(5Z,8Z,14Z)-O(11S,12R)/20:0); PA(20:3(5Z,8Z,14Z)-O(11S,12R)/20:1(11Z)); PA(20:3(5Z,8Z,14Z)-O(11S,12R)/20:2(11Z,14Z)); PA(20:3(5Z,8Z,14Z)-O(11S,12R)/20:3(5Z,8Z,11Z)); PA(20:3(5Z,8Z,14Z)-O(11S,12R)/20:3(8Z,11Z,14Z)); PA(20:3(5Z,8Z,14Z)-O(11S,12R)/20:4(5Z,8Z,11Z,14Z)); PA(20:3(5Z,8Z,14Z)-O(11S,12R)/20:4(8Z,11Z,14Z,17Z)); PA(20:3(5Z,8Z,14Z)-O(11S,12R)/20:5(5Z,8Z,11Z,14Z,17Z)); PA(20:3(5Z,8Z,14Z)-O(11S,12R)/21:0); PA(20:3(5Z,8Z,14Z)-O(11S,12R)/22:0); PA(20:3(5Z,8Z,14Z)-O(11S,12R)/22:1(13Z)); PA(20:3(5Z,8Z,14Z)-O(11S,12R)/22:2(13Z,16Z)); PA(20:3(5Z,8Z,14Z)-O(11S,12R)/22:4(7Z,10Z,13Z,16Z)); PA(20:3(5Z,8Z,14Z)-O(11S,12R)/22:5(4Z,7Z,10Z,13Z,16Z)); PA(20:3(5Z,8Z,14Z)-O(11S,12R)/22:5(7Z,10Z,13Z,16Z,19Z)); PA(20:3(5Z,8Z,14Z)-O(11S,12R)/22:6(4Z,7Z,10Z,13Z,16Z,19Z)); PA(20:3(5Z,8Z,14Z)-O(11S,12R)/24:0); PA(20:3(5Z,8Z,14Z)-O(11S,12R)/24:1(15Z)); PA(20:3(5Z,8Z,14Z)-O(11S,12R)/2:0); PA(20:3(5Z,8Z,14Z)-O(11S,12R)/8:0); PA(20:3(5Z,8Z,14Z)-O(11S,12R)/a-13:0); PA(20:3(5Z,8Z,14Z)-O(11S,12R)/a-15:0); PA(20:3(5Z,8Z,14Z)-O(11S,12R)/a-17:0); PA(20:3(5Z,8Z,14Z)-O(11S,12R)/a-21:0); PA(20:3(5Z,8Z,14Z)-O(11S,12R)/a-25:0); PA(20:3(5Z,8Z,14Z)-O(11S,12R)/i-12:0); PA(20:3(5Z,8Z,14Z)-O(11S,12R)/i-13:0); PA(20:3(5Z,8Z,14Z)-O(11S,12R)/i-14:0); PA(20:3(5Z,8Z,14Z)-O(11S,12R)/i-15:0); PA(20:3(5Z,8Z,14Z)-O(11S,12R)/i-16:0); PA(20:3(5Z,8Z,14Z)-O(11S,12R)/i-17:0); PA(20:3(5Z,8Z,14Z)-O(11S,12R)/i-18:0); PA(20:3(5Z,8Z,14Z)-O(11S,12R)/i-19:0); PA(20:3(5Z,8Z,14Z)-O(11S,12R)/i-20:0); PA(20:3(5Z,8Z,14Z)-O(11S,12R)/i-21:0); PA(20:3(5Z,8Z,14Z)-O(11S,12R)/i-22:0); PA(20:3(5Z,8Z,14Z)-O(11S,12R)/i-24:0); PA(20:3(5Z,8Z,14Z)-O(11S,12R)/P-16:0); PA(20:3(6,8,11)-OH(5)/10:0); PA(20:3(6,8,11)-OH(5)/12:0); PA(20:3(6,8,11)-OH(5)/13:0); PA(20:3(6,8,11)-OH(5)/14:0); PA(20:3(6,8,11)-OH(5)/14:1(9Z)); PA(20:3(6,8,11)-OH(5)/15:0); PA(20:3(6,8,11)-OH(5)/16:0); PA(20:3(6,8,11)-OH(5)/16:1(9Z)); PA(20:3(6,8,11)-OH(5)/17:0); PA(20:3(6,8,11)-OH(5)/18:0); PA(20:3(6,8,11)-OH(5)/18:1(11Z)); PA(20:3(6,8,11)-OH(5)/18:1(9Z)); PA(20:3(6,8,11)-OH(5)/18:2(9Z,11Z)); PA(20:3(6,8,11)-OH(5)/18:2(9Z,12Z)); PA(20:3(6,8,11)-OH(5)/18:3(6Z,9Z,12Z)); PA(20:3(6,8,11)-OH(5)/18:3(9Z,12Z,15Z)); PA(20:3(6,8,11)-OH(5)/18:4(6Z,9Z,12Z,15Z)); PA(20:3(6,8,11)-OH(5)/19:0); PA(20:3(6,8,11)-OH(5)/19:2(10Z,13Z)); PA(20:3(6,8,11)-OH(5)/20:0); PA(20:3(6,8,11)-OH(5)/20:1(11Z)); PA(20:3(6,8,11)-OH(5)/20:2(11Z,14Z)); PA(20:3(6,8,11)-OH(5)/20:3(5Z,8Z,11Z)); PA(20:3(6,8,11)-OH(5)/20:3(8Z,11Z,14Z)); PA(20:3(6,8,11)-OH(5)/20:4(5Z,8Z,11Z,14Z)); PA(20:3(6,8,11)-OH(5)/20:4(8Z,11Z,14Z,17Z)); PA(20:3(6,8,11)-OH(5)/20:5(5Z,8Z,11Z,14Z,17Z)); PA(20:3(6,8,11)-OH(5)/21:0); PA(20:3(6,8,11)-OH(5)/22:0); PA(20:3(6,8,11)-OH(5)/22:1(13Z)); PA(20:3(6,8,11)-OH(5)/22:2(13Z,16Z)); PA(20:3(6,8,11)-OH(5)/22:4(7Z,10Z,13Z,16Z)); PA(20:3(6,8,11)-OH(5)/22:5(4Z,7Z,10Z,13Z,16Z)); PA(20:3(6,8,11)-OH(5)/22:5(7Z,10Z,13Z,16Z,19Z)); PA(20:3(6,8,11)-OH(5)/22:6(4Z,7Z,10Z,13Z,16Z,19Z)); PA(20:3(6,8,11)-OH(5)/24:0); PA(20:3(6,8,11)-OH(5)/24:1(15Z)); PA(20:3(6,8,11)-OH(5)/2:0); PA(20:3(6,8,11)-OH(5)/8:0); PA(20:3(6,8,11)-OH(5)/a-13:0); PA(20:3(6,8,11)-OH(5)/a-15:0); PA(20:3(6,8,11)-OH(5)/a-17:0); PA(20:3(6,8,11)-OH(5)/a-21:0); PA(20:3(6,8,11)-OH(5)/a-25:0); PA(20:3(6,8,11)-OH(5)/i-12:0); PA(20:3(6,8,11)-OH(5)/i-13:0); PA(20:3(6,8,11)-OH(5)/i-14:0); PA(20:3(6,8,11)-OH(5)/i-15:0); PA(20:3(6,8,11)-OH(5)/i-16:0); PA(20:3(6,8,11)-OH(5)/i-17:0); PA(20:3(6,8,11)-OH(5)/i-18:0); PA(20:3(6,8,11)-OH(5)/i-19:0); PA(20:3(6,8,11)-OH(5)/i-20:0); PA(20:3(6,8,11)-OH(5)/i-21:0); PA(20:3(6,8,11)-OH(5)/i-22:0); PA(20:3(6,8,11)-OH(5)/i-24:0); PA(20:3(6,8,11)-OH(5)/P-16:0); PA(20:3(8Z,11Z,14Z)-2OH(5,6)/10:0); PA(20:3(8Z,11Z,14Z)-2OH(5,6)/12:0); PA(20:3(8Z,11Z,14Z)-2OH(5,6)/13:0); PA(20:3(8Z,11Z,14Z)-2OH(5,6)/14:0); PA(20:3(8Z,11Z,14Z)-2OH(5,6)/14:1(9Z)); PA(20:3(8Z,11Z,14Z)-2OH(5,6)/15:0); PA(20:3(8Z,11Z,14Z)-2OH(5,6)/16:0); PA(20:3(8Z,11Z,14Z)-2OH(5,6)/16:1(9Z)); PA(20:3(8Z,11Z,14Z)-2OH(5,6)/17:0); PA(20:3(8Z,11Z,14Z)-2OH(5,6)/18:0); PA(20:3(8Z,11Z,14Z)-2OH(5,6)/18:1(11Z)); PA(20:3(8Z,11Z,14Z)-2OH(5,6)/18:1(9Z)); PA(20:3(8Z,11Z,14Z)-2OH(5,6)/18:2(9Z,11Z)); PA(20:3(8Z,11Z,14Z)-2OH(5,6)/18:2(9Z,12Z)); PA(20:3(8Z,11Z,14Z)-2OH(5,6)/18:3(6Z,9Z,12Z)); PA(20:3(8Z,11Z,14Z)-2OH(5,6)/18:3(9Z,12Z,15Z)); PA(20:3(8Z,11Z,14Z)-2OH(5,6)/18:4(6Z,9Z,12Z,15Z)); PA(20:3(8Z,11Z,14Z)-2OH(5,6)/19:0); PA(20:3(8Z,11Z,14Z)-2OH(5,6)/19:2(10Z,13Z)); PA(20:3(8Z,11Z,14Z)-2OH(5,6)/20:0); PA(20:3(8Z,11Z,14Z)-2OH(5,6)/20:1(11Z)); PA(20:3(8Z,11Z,14Z)-2OH(5,6)/20:2(11Z,14Z)); PA(20:3(8Z,11Z,14Z)-2OH(5,6)/20:3(5Z,8Z,11Z)); PA(20:3(8Z,11Z,14Z)-2OH(5,6)/20:3(8Z,11Z,14Z)); PA(20:3(8Z,11Z,14Z)-2OH(5,6)/20:4(5Z,8Z,11Z,14Z)); PA(20:3(8Z,11Z,14Z)-2OH(5,6)/20:4(8Z,11Z,14Z,17Z)); PA(20:3(8Z,11Z,14Z)-2OH(5,6)/20:5(5Z,8Z,11Z,14Z,17Z)); PA(20:3(8Z,11Z,14Z)-2OH(5,6)/21:0); PA(20:3(8Z,11Z,14Z)-2OH(5,6)/22:0); PA(20:3(8Z,11Z,14Z)-2OH(5,6)/22:1(13Z)); PA(20:3(8Z,11Z,14Z)-2OH(5,6)/22:2(13Z,16Z)); PA(20:3(8Z,11Z,14Z)-2OH(5,6)/22:4(7Z,10Z,13Z,16Z)); PA(20:3(8Z,11Z,14Z)-2OH(5,6)/22:5(4Z,7Z,10Z,13Z,16Z)); PA(20:3(8Z,11Z,14Z)-2OH(5,6)/22:5(7Z,10Z,13Z,16Z,19Z)); PA(20:3(8Z,11Z,14Z)-2OH(5,6)/22:6(4Z,7Z,10Z,13Z,16Z,19Z)); PA(20:3(8Z,11Z,14Z)-2OH(5,6)/24:0); PA(20:3(8Z,11Z,14Z)-2OH(5,6)/24:1(15Z)); PA(20:3(8Z,11Z,14Z)-2OH(5,6)/2:0); PA(20:3(8Z,11Z,14Z)-2OH(5,6)/8:0); PA(20:3(8Z,11Z,14Z)-2OH(5,6)/a-13:0); PA(20:3(8Z,11Z,14Z)-2OH(5,6)/a-15:0); PA(20:3(8Z,11Z,14Z)-2OH(5,6)/a-17:0); PA(20:3(8Z,11Z,14Z)-2OH(5,6)/a-21:0); PA(20:3(8Z,11Z,14Z)-2OH(5,6)/a-25:0); PA(20:3(8Z,11Z,14Z)-2OH(5,6)/i-12:0); PA(20:3(8Z,11Z,14Z)-2OH(5,6)/i-13:0); PA(20:3(8Z,11Z,14Z)-2OH(5,6)/i-14:0); PA(20:3(8Z,11Z,14Z)-2OH(5,6)/i-15:0); PA(20:3(8Z,11Z,14Z)-2OH(5,6)/i-16:0); PA(20:3(8Z,11Z,14Z)-2OH(5,6)/i-17:0); PA(20:3(8Z,11Z,14Z)-2OH(5,6)/i-18:0); PA(20:3(8Z,11Z,14Z)-2OH(5,6)/i-19:0); PA(20:3(8Z,11Z,14Z)-2OH(5,6)/i-20:0); PA(20:3(8Z,11Z,14Z)-2OH(5,6)/i-21:0); PA(20:3(8Z,11Z,14Z)-2OH(5,6)/i-22:0); PA(20:3(8Z,11Z,14Z)-2OH(5,6)/i-24:0); PA(20:3(8Z,11Z,14Z)-2OH(5,6)/P-16:0); PA(20:3(8Z,11Z,14Z)-O(5,6)/10:0); PA(20:3(8Z,11Z,14Z)-O(5,6)/12:0); PA(20:3(8Z,11Z,14Z)-O(5,6)/13:0); PA(20:3(8Z,11Z,14Z)-O(5,6)/14:0); PA(20:3(8Z,11Z,14Z)-O(5,6)/14:1(9Z)); PA(20:3(8Z,11Z,14Z)-O(5,6)/15:0); PA(20:3(8Z,11Z,14Z)-O(5,6)/16:0); PA(20:3(8Z,11Z,14Z)-O(5,6)/16:1(9Z)); PA(20:3(8Z,11Z,14Z)-O(5,6)/17:0); PA(20:3(8Z,11Z,14Z)-O(5,6)/18:0); PA(20:3(8Z,11Z,14Z)-O(5,6)/18:1(11Z)); PA(20:3(8Z,11Z,14Z)-O(5,6)/18:1(9Z)); PA(20:3(8Z,11Z,14Z)-O(5,6)/18:2(9Z,11Z)); PA(20:3(8Z,11Z,14Z)-O(5,6)/18:2(9Z,12Z)); PA(20:3(8Z,11Z,14Z)-O(5,6)/18:3(6Z,9Z,12Z)); PA(20:3(8Z,11Z,14Z)-O(5,6)/18:3(9Z,12Z,15Z)); PA(20:3(8Z,11Z,14Z)-O(5,6)/18:4(6Z,9Z,12Z,15Z)); PA(20:3(8Z,11Z,14Z)-O(5,6)/19:0); PA(20:3(8Z,11Z,14Z)-O(5,6)/19:2(10Z,13Z)); PA(20:3(8Z,11Z,14Z)-O(5,6)/20:0); PA(20:3(8Z,11Z,14Z)-O(5,6)/20:1(11Z)); PA(20:3(8Z,11Z,14Z)-O(5,6)/20:2(11Z,14Z)); PA(20:3(8Z,11Z,14Z)-O(5,6)/20:3(5Z,8Z,11Z)); PA(20:3(8Z,11Z,14Z)-O(5,6)/20:3(8Z,11Z,14Z)); PA(20:3(8Z,11Z,14Z)-O(5,6)/20:4(5Z,8Z,11Z,14Z)); PA(20:3(8Z,11Z,14Z)-O(5,6)/20:4(8Z,11Z,14Z,17Z)); PA(20:3(8Z,11Z,14Z)-O(5,6)/20:5(5Z,8Z,11Z,14Z,17Z)); PA(20:3(8Z,11Z,14Z)-O(5,6)/21:0); PA(20:3(8Z,11Z,14Z)-O(5,6)/22:0); PA(20:3(8Z,11Z,14Z)-O(5,6)/22:1(13Z)); PA(20:3(8Z,11Z,14Z)-O(5,6)/22:2(13Z,16Z)); PA(20:3(8Z,11Z,14Z)-O(5,6)/22:4(7Z,10Z,13Z,16Z)); PA(20:3(8Z,11Z,14Z)-O(5,6)/22:5(4Z,7Z,10Z,13Z,16Z)); PA(20:3(8Z,11Z,14Z)-O(5,6)/22:5(7Z,10Z,13Z,16Z,19Z)); PA(20:3(8Z,11Z,14Z)-O(5,6)/22:6(4Z,7Z,10Z,13Z,16Z,19Z)); PA(20:3(8Z,11Z,14Z)-O(5,6)/24:0); PA(20:3(8Z,11Z,14Z)-O(5,6)/24:1(15Z)); PA(20:3(8Z,11Z,14Z)-O(5,6)/2:0); PA(20:3(8Z,11Z,14Z)-O(5,6)/8:0); PA(20:3(8Z,11Z,14Z)-O(5,6)/a-13:0); PA(20:3(8Z,11Z,14Z)-O(5,6)/a-15:0); PA(20:3(8Z,11Z,14Z)-O(5,6)/a-17:0); PA(20:3(8Z,11Z,14Z)-O(5,6)/a-21:0); PA(20:3(8Z,11Z,14Z)-O(5,6)/a-25:0); PA(20:3(8Z,11Z,14Z)-O(5,6)/i-12:0); PA(20:3(8Z,11Z,14Z)-O(5,6)/i-13:0); PA(20:3(8Z,11Z,14Z)-O(5,6)/i-14:0); PA(20:3(8Z,11Z,14Z)-O(5,6)/i-15:0); PA(20:3(8Z,11Z,14Z)-O(5,6)/i-16:0); PA(20:3(8Z,11Z,14Z)-O(5,6)/i-17:0); PA(20:3(8Z,11Z,14Z)-O(5,6)/i-18:0); PA(20:3(8Z,11Z,14Z)-O(5,6)/i-19:0); PA(20:3(8Z,11Z,14Z)-O(5,6)/i-20:0); PA(20:3(8Z,11Z,14Z)-O(5,6)/i-21:0); PA(20:3(8Z,11Z,14Z)-O(5,6)/i-22:0); PA(20:3(8Z,11Z,14Z)-O(5,6)/i-24:0); PA(20:3(8Z,11Z,14Z)-O(5,6)/P-16:0); PA(20:3(8Z,11Z,14Z)/14:0); PA(20:3(8Z,11Z,14Z)/14:1(9Z)); PA(20:3(8Z,11Z,14Z)/15:0); PA(20:3(8Z,11Z,14Z)/16:0); PA(20:3(8Z,11Z,14Z)/16:1(9Z)); PA(20:3(8Z,11Z,14Z)/18:0); PA(20:3(8Z,11Z,14Z)/18:1(11Z)); PA(20:3(8Z,11Z,14Z)/18:1(12Z)-2OH(9,10)); PA(20:3(8Z,11Z,14Z)/18:1(12Z)-O(9S,10R)); PA(20:3(8Z,11Z,14Z)/18:1(9Z)); PA(20:3(8Z,11Z,14Z)/18:1(9Z)-O(12,13)); PA(20:3(8Z,11Z,14Z)/18:2(10E,12Z)+=O(9)); PA(20:3(8Z,11Z,14Z)/18:2(9Z,11E)+=O(13)); PA(20:3(8Z,11Z,14Z)/18:2(9Z,12Z)); PA(20:3(8Z,11Z,14Z)/18:3(10,12,15)-OH(9)); PA(20:3(8Z,11Z,14Z)/18:3(6Z,9Z,12Z)); PA(20:3(8Z,11Z,14Z)/18:3(9,11,15)-OH(13)); PA(20:3(8Z,11Z,14Z)/18:3(9Z,12Z,15Z)); PA(20:3(8Z,11Z,14Z)/18:4(6Z,9Z,12Z,15Z)); PA(20:3(8Z,11Z,14Z)/20:0); PA(20:3(8Z,11Z,14Z)/20:1(11Z)); PA(20:3(8Z,11Z,14Z)/20:2(11Z,14Z)); PA(20:3(8Z,11Z,14Z)/20:3(5Z,11Z,14Z)-O(8,9)); PA(20:3(8Z,11Z,14Z)/20:3(5Z,8Z,11Z)); PA(20:3(8Z,11Z,14Z)/20:3(5Z,8Z,11Z)-O(14R,15S)); PA(20:3(8Z,11Z,14Z)/20:3(5Z,8Z,14Z)-O(11S,12R)); PA(20:3(8Z,11Z,14Z)/20:3(6,8,11)-OH(5)); PA(20:3(8Z,11Z,14Z)/20:3(8Z,11Z,14Z)); PA(20:3(8Z,11Z,14Z)/20:3(8Z,11Z,14Z)-2OH(5,6)); PA(20:3(8Z,11Z,14Z)/20:3(8Z,11Z,14Z)-O(5,6)); PA(20:3(8Z,11Z,14Z)/20:4(5E,8Z,12Z,14Z)-OH(11R)); PA(20:3(8Z,11Z,14Z)/20:4(5Z,7E,11Z,14Z)-OH(9)); PA(20:3(8Z,11Z,14Z)/20:4(5Z,8Z,10E,14Z)-OH(12S)); PA(20:3(8Z,11Z,14Z)/20:4(5Z,8Z,11Z,13E)+=O(15)); PA(20:3(8Z,11Z,14Z)/20:4(5Z,8Z,11Z,13E)-OH(15S)); PA(20:3(8Z,11Z,14Z)/20:4(5Z,8Z,11Z,14Z)); PA(20:3(8Z,11Z,14Z)/20:4(5Z,8Z,11Z,14Z)-OH(16R)); PA(20:3(8Z,11Z,14Z)/20:4(5Z,8Z,11Z,14Z)-OH(17)); PA(20:3(8Z,11Z,14Z)/20:4(5Z,8Z,11Z,14Z)-OH(18R)); PA(20:3(8Z,11Z,14Z)/20:4(5Z,8Z,11Z,14Z)-OH(19S)); PA(20:3(8Z,11Z,14Z)/20:4(5Z,8Z,11Z,14Z)-OH(20)); PA(20:3(8Z,11Z,14Z)/20:4(6E,8Z,11Z,13E)-2OH(5S,15S)); PA(20:3(8Z,11Z,14Z)/20:4(6E,8Z,11Z,14Z)+=O(5)); PA(20:3(8Z,11Z,14Z)/20:4(6E,8Z,11Z,14Z)-OH(5S)); PA(20:3(8Z,11Z,14Z)/20:4(6Z,8E,10E,14Z)-2OH(5S,12R)); PA(20:3(8Z,11Z,14Z)/20:4(7E,9E,11Z,13E)-3OH(5S,6R,15S)); PA(20:3(8Z,11Z,14Z)/20:4(8Z,11Z,14Z,17Z)); PA(20:3(8Z,11Z,14Z)/20:4(8Z,11Z,14Z,17Z)-2OH(5S,6R)); PA(20:3(8Z,11Z,14Z)/20:5(5Z,8Z,10E,14Z,17Z)-OH(12)); PA(20:3(8Z,11Z,14Z)/20:5(5Z,8Z,11Z,14Z,16E)-OH(18)); PA(20:3(8Z,11Z,14Z)/20:5(5Z,8Z,11Z,14Z,16E)-OH(18R)); PA(20:3(8Z,11Z,14Z)/20:5(5Z,8Z,11Z,14Z,17Z)); PA(20:3(8Z,11Z,14Z)/20:5(6E,8Z,11Z,14Z,17Z)-OH(5)); PA(20:3(8Z,11Z,14Z)/20:5(7Z,9Z,11E,13E,17Z)-3OH(5,6,15)); PA(20:3(8Z,11Z,14Z)/22:0); PA(20:3(8Z,11Z,14Z)/22:1(13Z)); PA(20:3(8Z,11Z,14Z)/22:2(13Z,16Z)); PA(20:3(8Z,11Z,14Z)/22:4(7Z,10Z,13Z,16Z)); PA(20:3(8Z,11Z,14Z)/22:5(4Z,7Z,10Z,13Z,16Z)); PA(20:3(8Z,11Z,14Z)/22:5(4Z,7Z,10Z,13Z,19Z)-O(16,17)); PA(20:3(8Z,11Z,14Z)/22:5(7Z,10Z,13Z,16Z,19Z)); PA(20:3(8Z,11Z,14Z)/22:6(4Z,7Z,10Z,12E,16Z,19Z)-OH(14)); PA(20:3(8Z,11Z,14Z)/22:6(4Z,7Z,10Z,13E,15E,19Z)-OH(17)); PA(20:3(8Z,11Z,14Z)/22:6(4Z,7Z,10Z,13Z,16Z,19Z)); PA(20:3(8Z,11Z,14Z)/22:6(4Z,7Z,11E,13Z,15E,19Z)-2OH(10S,17)); PA(20:3(8Z,11Z,14Z)/22:6(4Z,8Z,10Z,13Z,16Z,19Z)-OH(7)); PA(20:3(8Z,11Z,14Z)/22:6(5Z,7Z,10Z,13Z,16Z,19Z)-OH(4)); PA(20:3(8Z,11Z,14Z)/22:6(5Z,8E,10Z,13Z,15E,19Z)-2OH(7S, 17S)); PA(20:3(8Z,11Z,14Z)/24:0); PA(20:3(8Z,11Z,14Z)/24:1(15Z)); PA(20:3(8Z,11Z,14Z)/5-iso PGF2VI); PA(20:3(8Z,11Z,14Z)/6 keto-PGF1alpha); PA(20:3(8Z,11Z,14Z)/LTE4); PA(20:3(8Z,11Z,14Z)/PGD1); PA(20:3(8Z,11Z,14Z)/PGD2); PA(20:3(8Z,11Z,14Z)/PGE1); PA(20:3(8Z,11Z,14Z)/PGE2); PA(20:3(8Z,11Z,14Z)/PGF1alpha); PA(20:3(8Z,11Z,14Z)/PGF2alpha); PA(20:3(8Z,11Z,14Z)/PGJ2); PA(20:3(8Z,11Z,14Z)/TXB2); PA(20:4(5E,8Z,12Z,14Z)-OH(11R)/10:0); PA(20:4(5E,8Z,12Z,14Z)-OH(11R)/12:0); PA(20:4(5E,8Z,12Z,14Z)-OH(11R)/13:0); PA(20:4(5E,8Z,12Z,14Z)-OH(11R)/14:0); PA(20:4(5E,8Z,12Z,14Z)-OH(11R)/14:1(9Z)); PA(20:4(5E,8Z,12Z,14Z)-OH(11R)/15:0); PA(20:4(5E,8Z,12Z,14Z)-OH(11R)/16:0); PA(20:4(5E,8Z,12Z,14Z)-OH(11R)/16:1(9Z)); PA(20:4(5E,8Z,12Z,14Z)-OH(11R)/17:0); PA(20:4(5E,8Z,12Z,14Z)-OH(11R)/18:0); PA(20:4(5E,8Z,12Z,14Z)-OH(11R)/18:1(11Z)); PA(20:4(5E,8Z,12Z,14Z)-OH(11R)/18:1(9Z)); PA(20:4(5E,8Z,12Z,14Z)-OH(11R)/18:2(9Z,11Z)); PA(20:4(5E,8Z,12Z,14Z)-OH(11R)/18:2(9Z,12Z)); PA(20:4(5E,8Z,12Z,14Z)-OH(11R)/18:3(6Z,9Z,12Z)); PA(20:4(5E,8Z,12Z,14Z)-OH(11R)/18:3(9Z,12Z,15Z)); PA(20:4(5E,8Z,12Z,14Z)-OH(11R)/18:4(6Z,9Z,12Z,15Z)); PA(20:4(5E,8Z,12Z,14Z)-OH(11R)/19:0); PA(20:4(5E,8Z,12Z,14Z)-OH(11R)/19:2(10Z,13Z)); PA(20:4(5E,8Z,12Z,14Z)-OH(11R)/20:0); PA(20:4(5E,8Z,12Z,14Z)-OH(11R)/20:1(11Z)); PA(20:4(5E,8Z,12Z,14Z)-OH(11R)/20:2(11Z,14Z)); PA(20:4(5E,8Z,12Z,14Z)-OH(11R)/20:3(5Z,8Z,11Z)); PA(20:4(5E,8Z,12Z,14Z)-OH(11R)/20:3(8Z,11Z,14Z)); PA(20:4(5E,8Z,12Z,14Z)-OH(11R)/20:4(5Z,8Z,11Z,14Z)); PA(20:4(5E,8Z,12Z,14Z)-OH(11R)/20:4(8Z,11Z,14Z,17Z)); PA(20:4(5E,8Z,12Z,14Z)-OH(11R)/20:5(5Z,8Z,11Z,14Z,17Z)); PA(20:4(5E,8Z,12Z,14Z)-OH(11R)/21:0); PA(20:4(5E,8Z,12Z,14Z)-OH(11R)/22:0); PA(20:4(5E,8Z,12Z,14Z)-OH(11R)/22:1(13Z)); PA(20:4(5E,8Z,12Z,14Z)-OH(11R)/22:2(13Z,16Z)); PA(20:4(5E,8Z,12Z,14Z)-OH(11R)/22:4(7Z,10Z,13Z,16Z)); PA(20:4(5E,8Z,12Z,14Z)-OH(11R)/22:5(4Z,7Z,10Z,13Z,16Z)); PA(20:4(5E,8Z,12Z,14Z)-OH(11R)/22:5(7Z,10Z,13Z,16Z,19Z)); PA(20:4(5E,8Z,12Z,14Z)-OH(11R)/22:6(4Z,7Z,10Z,13Z,16Z,19Z)); PA(20:4(5E,8Z,12Z,14Z)-OH(11R)/24:0); PA(20:4(5E,8Z,12Z,14Z)-OH(11R)/24:1(15Z)); PA(20:4(5E,8Z,12Z,14Z)-OH(11R)/2:0); PA(20:4(5E,8Z,12Z,14Z)-OH(11R)/8:0); PA(20:4(5E,8Z,12Z,14Z)-OH(11R)/a-13:0); PA(20:4(5E,8Z,12Z,14Z)-OH(11R)/a-15:0); PA(20:4(5E,8Z,12Z,14Z)-OH(11R)/a-17:0); PA(20:4(5E,8Z,12Z,14Z)-OH(11R)/a-21:0); PA(20:4(5E,8Z,12Z,14Z)-OH(11R)/a-25:0); PA(20:4(5E,8Z,12Z,14Z)-OH(11R)/i-12:0); PA(20:4(5E,8Z,12Z,14Z)-OH(11R)/i-13:0); PA(20:4(5E,8Z,12Z,14Z)-OH(11R)/i-14:0); PA(20:4(5E,8Z,12Z,14Z)-OH(11R)/i-15:0); PA(20:4(5E,8Z,12Z,14Z)-OH(11R)/i-16:0); PA(20:4(5E,8Z,12Z,14Z)-OH(11R)/i-17:0); PA(20:4(5E,8Z,12Z,14Z)-OH(11R)/i-18:0); PA(20:4(5E,8Z,12Z,14Z)-OH(11R)/i-19:0); PA(20:4(5E,8Z,12Z,14Z)-OH(11R)/i-20:0); PA(20:4(5E,8Z,12Z,14Z)-OH(11R)/i-21:0); PA(20:4(5E,8Z,12Z,14Z)-OH(11R)/i-22:0); PA(20:4(5E,8Z,12Z,14Z)-OH(11R)/i-24:0); PA(20:4(5E,8Z,12Z,14Z)-OH(11R)/P-16:0); PA(20:4(5Z,7E,11Z,14Z)-OH(9)/10:0); PA(20:4(5Z,7E,11Z,14Z)-OH(9)/12:0); PA(20:4(5Z,7E,11Z,14Z)-OH(9)/13:0); PA(20:4(5Z,7E,11Z,14Z)-OH(9)/14:0); PA(20:4(5Z,7E,11Z,14Z)-OH(9)/14:1(9Z)); PA(20:4(5Z,7E,11Z,14Z)-OH(9)/15:0); PA(20:4(5Z,7E,11Z,14Z)-OH(9)/16:0); PA(20:4(5Z,7E,11Z,14Z)-OH(9)/16:1(9Z)); PA(20:4(5Z,7E,11Z,14Z)-OH(9)/17:0); PA(20:4(5Z,7E,11Z,14Z)-OH(9)/18:0); PA(20:4(5Z,7E,11Z,14Z)-OH(9)/18:1(11Z)); PA(20:4(5Z,7E,11Z,14Z)-OH(9)/18:1(9Z)); PA(20:4(5Z,7E,11Z,14Z)-OH(9)/18:2(9Z,11Z)); PA(20:4(5Z,7E,11Z,14Z)-OH(9)/18:2(9Z,12Z)); PA(20:4(5Z,7E,11Z,14Z)-OH(9)/18:3(6Z,9Z,12Z)); PA(20:4(5Z,7E,11Z,14Z)-OH(9)/18:3(9Z,12Z,15Z)); PA(20:4(5Z,7E,11Z,14Z)-OH(9)/18:4(6Z,9Z,12Z,15Z)); PA(20:4(5Z,7E,11Z,14Z)-OH(9)/19:0); PA(20:4(5Z,7E,11Z,14Z)-OH(9)/19:2(10Z,13Z)); PA(20:4(5Z,7E,11Z,14Z)-OH(9)/20:0); PA(20:4(5Z,7E,11Z,14Z)-OH(9)/20:1(11Z)); PA(20:4(5Z,7E,11Z,14Z)-OH(9)/20:2(11Z,14Z)); PA(20:4(5Z,7E,11Z,14Z)-OH(9)/20:3(5Z,8Z,11Z)); PA(20:4(5Z,7E,11Z,14Z)-OH(9)/20:3(8Z,11Z,14Z)); PA(20:4(5Z,7E,11Z,14Z)-OH(9)/20:4(5Z,8Z,11Z,14Z)); PA(20:4(5Z,7E,11Z,14Z)-OH(9)/20:4(8Z,11Z,14Z,17Z)); PA(20:4(5Z,7E,11Z,14Z)-OH(9)/20:5(5Z,8Z,11Z,14Z,17Z)); PA(20:4(5Z,7E,11Z,14Z)-OH(9)/21:0); PA(20:4(5Z,7E,11Z,14Z)-OH(9)/22:0); PA(20:4(5Z,7E,11Z,14Z)-OH(9)/22:1(13Z)); PA(20:4(5Z,7E,11Z,14Z)-OH(9)/22:2(13Z,16Z)); PA(20:4(5Z,7E,11Z,14Z)-OH(9)/22:4(7Z,10Z,13Z,16Z)); PA(20:4(5Z,7E,11Z,14Z)-OH(9)/22:5(4Z,7Z,10Z,13Z,16Z)); PA(20:4(5Z,7E,11Z,14Z)-OH(9)/22:5(7Z,10Z,13Z,16Z,19Z)); PA(20:4(5Z,7E,11Z,14Z)-OH(9)/22:6(4Z,7Z,10Z,13Z,16Z,19Z)); PA(20:4(5Z,7E,11Z,14Z)-OH(9)/24:0); PA(20:4(5Z,7E,11Z,14Z)-OH(9)/24:1(15Z)); PA(20:4(5Z,7E,11Z,14Z)-OH(9)/2:0); PA(20:4(5Z,7E,11Z,14Z)-OH(9)/8:0); PA(20:4(5Z,7E,11Z,14Z)-OH(9)/a-13:0); PA(20:4(5Z,7E,11Z,14Z)-OH(9)/a-15:0); PA(20:4(5Z,7E,11Z,14Z)-OH(9)/a-17:0); PA(20:4(5Z,7E,11Z,14Z)-OH(9)/a-21:0); PA(20:4(5Z,7E,11Z,14Z)-OH(9)/a-25:0); PA(20:4(5Z,7E,11Z,14Z)-OH(9)/i-12:0); PA(20:4(5Z,7E,11Z,14Z)-OH(9)/i-13:0); PA(20:4(5Z,7E,11Z,14Z)-OH(9)/i-14:0); PA(20:4(5Z,7E,11Z,14Z)-OH(9)/i-15:0); PA(20:4(5Z,7E,11Z,14Z)-OH(9)/i-16:0); PA(20:4(5Z,7E,11Z,14Z)-OH(9)/i-17:0); PA(20:4(5Z,7E,11Z,14Z)-OH(9)/i-18:0); PA(20:4(5Z,7E,11Z,14Z)-OH(9)/i-19:0); PA(20:4(5Z,7E,11Z,14Z)-OH(9)/i-20:0); PA(20:4(5Z,7E,11Z,14Z)-OH(9)/i-21:0); PA(20:4(5Z,7E,11Z,14Z)-OH(9)/i-22:0); PA(20:4(5Z,7E,11Z,14Z)-OH(9)/i-24:0); PA(20:4(5Z,7E,11Z,14Z)-OH(9)/P-16:0); PA(20:4(5Z,8Z,10E,14Z)-OH(12S)/10:0); PA(20:4(5Z,8Z,10E,14Z)-OH(12S)/12:0); PA(20:4(5Z,8Z,10E,14Z)-OH(12S)/13:0); PA(20:4(5Z,8Z,10E,14Z)-OH(12S)/14:0); PA(20:4(5Z,8Z,10E,14Z)-OH(12S)/14:1(9Z)); PA(20:4(5Z,8Z,10E,14Z)-OH(12S)/15:0); PA(20:4(5Z,8Z,10E,14Z)-OH(12S)/16:0); PA(20:4(5Z,8Z,10E,14Z)-OH(12S)/16:1(9Z)); PA(20:4(5Z,8Z,10E,14Z)-OH(12S)/17:0); PA(20:4(5Z,8Z,10E,14Z)-OH(12S)/18:0); PA(20:4(5Z,8Z,10E,14Z)-OH(12S)/18:1(11Z)); PA(20:4(5Z,8Z,10E,14Z)-OH(12S)/18:1(9Z)); PA(20:4(5Z,8Z,10E,14Z)-OH(12S)/18:2(9Z,11Z)); PA(20:4(5Z,8Z,10E,14Z)-OH(12S)/18:2(9Z,12Z)); PA(20:4(5Z,8Z,10E,14Z)-OH(12S)/18:3(6Z,9Z,12Z)); PA(20:4(5Z,8Z,10E,14Z)-OH(12S)/18:3(9Z,12Z,15Z)); PA(20:4(5Z,8Z,10E,14Z)-OH(12S)/18:4(6Z,9Z,12Z,15Z)); PA(20:4(5Z,8Z,10E,14Z)-OH(12S)/19:0); PA(20:4(5Z,8Z,10E,14Z)-OH(12S)/19:2(10Z,13Z)); PA(20:4(5Z,8Z,10E,14Z)-OH(12S)/20:0); PA(20:4(5Z,8Z,10E,14Z)-OH(12S)/20:1(11Z)); PA(20:4(5Z,8Z,10E,14Z)-OH(12S)/20:2(11Z,14Z)); PA(20:4(5Z,8Z,10E,14Z)-OH(12S)/20:3(5Z,8Z,11Z)); PA(20:4(5Z,8Z,10E,14Z)-OH(12S)/20:3(8Z,11Z,14Z)); PA(20:4(5Z,8Z,10E,14Z)-OH(12S)/20:4(5Z,8Z,11Z,14Z)); PA(20:4(5Z,8Z,10E,14Z)-OH(12S)/20:4(8Z,11Z,14Z,17Z)); PA(20:4(5Z,8Z,10E,14Z)-OH(12S)/20:5(5Z,8Z,11Z,14Z,17Z)); PA(20:4(5Z,8Z,10E,14Z)-OH(12S)/21:0); PA(20:4(5Z,8Z,10E,14Z)-OH(12S)/22:0); PA(20:4(5Z,8Z,10E,14Z)-OH(12S)/22:1(13Z)); PA(20:4(5Z,8Z,10E,14Z)-OH(12S)/22:2(13Z,16Z)); PA(20:4(5Z,8Z,10E,14Z)-OH(12S)/22:4(7Z,10Z,13Z,16Z)); PA(20:4(5Z,8Z,10E,14Z)-OH(12S)/22:5(4Z,7Z,10Z,13Z,16Z)); PA(20:4(5Z,8Z,10E,14Z)-OH(12S)/22:5(7Z,10Z,13Z,16Z,19Z)); PA(20:4(5Z,8Z,10E,14Z)-OH(12S)/22:6(4Z,7Z,10Z,13Z,16Z,19Z)); PA(20:4(5Z,8Z,10E,14Z)-OH(12S)/24:0); PA(20:4(5Z,8Z,10E,14Z)-OH(12S)/24:1(15Z)); PA(20:4(5Z,8Z,10E,14Z)-OH(12S)/2:0); PA(20:4(5Z,8Z,10E,14Z)-OH(12S)/8:0); PA(20:4(5Z,8Z,10E,14Z)-OH(12S)/a-13:0); PA(20:4(5Z,8Z,10E,14Z)-OH(12S)/a-15:0); PA(20:4(5Z,8Z,10E,14Z)-OH(12S)/a-17:0); PA(20:4(5Z,8Z,10E,14Z)-OH(12S)/a-21:0); PA(20:4(5Z,8Z,10E,14Z)-OH(12S)/a-25:0); PA(20:4(5Z,8Z,10E,14Z)-OH(12S)/i-12:0); PA(20:4(5Z,8Z,10E,14Z)-OH(12S)/i-13:0); PA(20:4(5Z,8Z,10E,14Z)-OH(12S)/i-14:0); PA(20:4(5Z,8Z,10E,14Z)-OH(12S)/i-15:0); PA(20:4(5Z,8Z,10E,14Z)-OH(12S)/i-16:0); PA(20:4(5Z,8Z,10E,14Z)-OH(12S)/i-17:0); PA(20:4(5Z,8Z,10E,14Z)-OH(12S)/i-18:0); PA(20:4(5Z,8Z,10E,14Z)-OH(12S)/i-19:0); PA(20:4(5Z,8Z,10E,14Z)-OH(12S)/i-20:0); PA(20:4(5Z,8Z,10E,14Z)-OH(12S)/i-21:0); PA(20:4(5Z,8Z,10E,14Z)-OH(12S)/i-22:0); PA(20:4(5Z,8Z,10E,14Z)-OH(12S)/i-24:0); PA(20:4(5Z,8Z,10E,14Z)-OH(12S)/P-16:0); PA(20:4(5Z,8Z,11Z,13E)+=O(15)/10:0); PA(20:4(5Z,8Z,11Z,13E)+=O(15)/12:0); PA(20:4(5Z,8Z,11Z,13E)+=O(15)/13:0); PA(20:4(5Z,8Z,11Z,13E)+=O(15)/14:0); PA(20:4(5Z,8Z,11Z,13E)+=O(15)/14:1(9Z)); PA(20:4(5Z,8Z,11Z,13E)+=O(15)/15:0); PA(20:4(5Z,8Z,11Z,13E)+=O(15)/16:0); PA(20:4(5Z,8Z,11Z,13E)+=O(15)/16:1(9Z)); PA(20:4(5Z,8Z,11Z,13E)+=O(15)/17:0); PA(20:4(5Z,8Z,11Z,13E)+=O(15)/18:0); PA(20:4(5Z,8Z,11Z,13E)+=O(15)/18:1(11Z)); PA(20:4(5Z,8Z,11Z,13E)+=O(15)/18:1(9Z)); PA(20:4(5Z,8Z,11Z,13E)+=O(15)/18:2(9Z,11Z)); PA(20:4(5Z,8Z,11Z,13E)+=O(15)/18:2(9Z,12Z)); PA(20:4(5Z,8Z,11Z,13E)+=O(15)/18:3(6Z,9Z,12Z)); PA(20:4(5Z,8Z,11Z,13E)+=O(15)/18:3(9Z,12Z,15Z)); PA(20:4(5Z,8Z,11Z,13E)+=O(15)/18:4(6Z,9Z,12Z,15Z)); PA(20:4(5Z,8Z,11Z,13E)+=O(15)/19:0); PA(20:4(5Z,8Z,11Z,13E)+=O(15)/19:2(10Z,13Z)); PA(20:4(5Z,8Z,11Z,13E)+=O(15)/20:0); PA(20:4(5Z,8Z,11Z,13E)+=O(15)/20:1(11Z)); PA(20:4(5Z,8Z,11Z,13E)+=O(15)/20:2(11Z,14Z)); PA(20:4(5Z,8Z,11Z,13E)+=O(15)/20:3(5Z,8Z,11Z)); PA(20:4(5Z,8Z,11Z,13E)+=O(15)/20:3(8Z,11Z,14Z)); PA(20:4(5Z,8Z,11Z,13E)+=O(15)/20:4(5Z,8Z,11Z,14Z)); PA(20:4(5Z,8Z,11Z,13E)+=O(15)/20:4(8Z,11Z,14Z,17Z)); PA(20:4(5Z,8Z,11Z,13E)+=O(15)/20:5(5Z,8Z,11Z,14Z,17Z)); PA(20:4(5Z,8Z,11Z,13E)+=O(15)/21:0); PA(20:4(5Z,8Z,11Z,13E)+=O(15)/22:0); PA(20:4(5Z,8Z,11Z,13E)+=O(15)/22:1(13Z)); PA(20:4(5Z,8Z,11Z,13E)+=O(15)/22:2(13Z,16Z)); PA(20:4(5Z,8Z,11Z,13E)+=O(15)/22:4(7Z,10Z,13Z,16Z)); PA(20:4(5Z,8Z,11Z,13E)+=O(15)/22:5(4Z,7Z,10Z,13Z,16Z)); PA(20:4(5Z,8Z,11Z,13E)+=O(15)/22:5(7Z,10Z,13Z,16Z,19Z)); PA(20:4(5Z,8Z,11Z,13E)+=O(15)/22:6(4Z,7Z,10Z,13Z,16Z,19Z)); PA(20:4(5Z,8Z,11Z,13E)+=O(15)/24:0); PA(20:4(5Z,8Z,11Z,13E)+=O(15)/24:1(15Z)); PA(20:4(5Z,8Z,11Z,13E)+=O(15)/2:0); PA(20:4(5Z,8Z,11Z,13E)+=O(15)/8:0); PA(20:4(5Z,8Z,11Z,13E)+=O(15)/a-13:0); PA(20:4(5Z,8Z,11Z,13E)+=O(15)/a-15:0); PA(20:4(5Z,8Z,11Z,13E)+=O(15)/a-17:0); PA(20:4(5Z,8Z,11Z,13E)+=O(15)/a-21:0); PA(20:4(5Z,8Z,11Z,13E)+=O(15)/a-25:0); PA(20:4(5Z,8Z,11Z,13E)+=O(15)/i-12:0); PA(20:4(5Z,8Z,11Z,13E)+=O(15)/i-13:0); PA(20:4(5Z,8Z,11Z,13E)+=O(15)/i-14:0); PA(20:4(5Z,8Z,11Z,13E)+=O(15)/i-15:0); PA(20:4(5Z,8Z,11Z,13E)+=O(15)/i-16:0); PA(20:4(5Z,8Z,11Z,13E)+=O(15)/i-17:0); PA(20:4(5Z,8Z,11Z,13E)+=O(15)/i-18:0); PA(20:4(5Z,8Z,11Z,13E)+=O(15)/i-19:0); PA(20:4(5Z,8Z,11Z,13E)+=O(15)/i-20:0); PA(20:4(5Z,8Z,11Z,13E)+=O(15)/i-21:0); PA(20:4(5Z,8Z,11Z,13E)+=O(15)/i-22:0); PA(20:4(5Z,8Z,11Z,13E)+=O(15)/i-24:0); PA(20:4(5Z,8Z,11Z,13E)+=O(15)/P-16:0); PA(20:4(5Z,8Z,11Z,13E)-OH(15S)/10:0); PA(20:4(5Z,8Z,11Z,13E)-OH(15S)/12:0); PA(20:4(5Z,8Z,11Z,13E)-OH(15S)/13:0); PA(20:4(5Z,8Z,11Z,13E)-OH(15S)/14:0); PA(20:4(5Z,8Z,11Z,13E)-OH(15S)/14:1(9Z)); PA(20:4(5Z,8Z,11Z,13E)-OH(15S)/15:0); PA(20:4(5Z,8Z,11Z,13E)-OH(15S)/16:0); PA(20:4(5Z,8Z,11Z,13E)-OH(15S)/16:1(9Z)); PA(20:4(5Z,8Z,11Z,13E)-OH(15S)/17:0); PA(20:4(5Z,8Z,11Z,13E)-OH(15S)/18:0); PA(20:4(5Z,8Z,11Z,13E)-OH(15S)/18:1(11Z)); PA(20:4(5Z,8Z,11Z,13E)-OH(15S)/18:1(9Z)); PA(20:4(5Z,8Z,11Z,13E)-OH(15S)/18:2(9Z,11Z)); PA(20:4(5Z,8Z,11Z,13E)-OH(15S)/18:2(9Z,12Z)); PA(20:4(5Z,8Z,11Z,13E)-OH(15S)/18:3(6Z,9Z,12Z)); PA(20:4(5Z,8Z,11Z,13E)-OH(15S)/18:3(9Z,12Z,15Z)); PA(20:4(5Z,8Z,11Z,13E)-OH(15S)/18:4(6Z,9Z,12Z,15Z)); PA(20:4(5Z,8Z,11Z,13E)-OH(15S)/19:0); PA(20:4(5Z,8Z,11Z,13E)-OH(15S)/19:2(10Z,13Z)); PA(20:4(5Z,8Z,11Z,13E)-OH(15S)/20:0); PA(20:4(5Z,8Z,11Z,13E)-OH(15S)/20:1(11Z)); PA(20:4(5Z,8Z,11Z,13E)-OH(15S)/20:2(11Z,14Z)); PA(20:4(5Z,8Z,11Z,13E)-OH(15S)/20:3(5Z,8Z,11Z)); PA(20:4(5Z,8Z,11Z,13E)-OH(15S)/20:3(8Z,11Z,14Z))